Cardiolipin Biosynthesis CL(14:0/16:0/18:0/20:0) (PW201445)

Organism: Homo sapiens
Category: Metabolic

Reactions among these elements
1. Dihydroxyacetone phosphate + NADH => Glycerol 3-phosphate + NAD; enzyme: Glycerol-3-phosphate dehydrogenase [NAD(+)], cytoplasmic (GPD1)
2. CDP-DG(14:0/16:0) + Glycerol 3-phosphate => PGP(14:0/16:0) + Cytidine monophosphate; enzyme: CDP-diacylglycerol--glycerol-3-phosphate 3-phosphatidyltransferase, mitochondrial
3. Tetradecanoyl-CoA  + Glycerol 3-phosphate => Coenzyme A + LysoPA(14:0/0:0); enzyme: Glycerol-3-phosphate acyltransferase (GPAM), glycerol-3-phosphate acyltransferase

Proteins
Glycerol-3-phosphate dehydrogenase [NAD(+)], cytoplasmic (GPD1, P21695); 1-Acyl-sn-glycerol-3-phosphate acyltransferase epsilon (AGPAT5, Q9NUQ2); Phosphatidate cytidylyltransferase 2 (CDS2, O95674); CDP-diacylglycerol--glycerol-3-phosphate 3-phosphatidyltransferase, mitochondrial (PGS1, Q32NB8); Phosphatidylglycerophosphatase and protein-tyrosine phosphatase 1 (PTPMT1, Q8WUK0); Cardiolipin synthase (CRLS1, Q9UJA2); Glycerol-3-phosphate acyltransferase

Genes in the diagram
GPAM

Metabolites
CDP-DG(14:0/16:0); CDP-DG(18:0/20:0); CL(14:0/16:0/18:0/20:0); Coenzyme A; Cytidine monophosphate; Cytidine triphosphate; Dihydroxyacetone phosphate; Glycerol 3-phosphate; Hydrogen Ion; LysoPA(14:0/0:0); NAD; NADH; PA(14:0/16:0); PG(16:0/16:0); PGP(14:0/16:0); Phosphate; Pyrophosphate; Tetradecanoyl-CoA ; Water

Summary
Cardiolipin (CL) is an important component of the inner mitochondrial membrane where it constitutes about 20% of the total lipid composition. It is essential for the optimal function of numerous enzymes that are involved in mitochondrial energy metabolism (Wikipedia). Cardiolipin biosynthesis occurs mainly in the mitochondria, but there also exists an alternative synthesis route for CDP-diacylglycerol that takes place in the endoplasmic reticulum. This second route may supplement this pathway. All membrane-localized enzymes are coloured dark green in the image. First, dihydroxyacetone phosphate (or glycerone phosphate) from glycolysis is used by the cytosolic enzyme glycerol-3-phosphate dehydrogenase [NAD(+)] to synthesize sn-glycerol 3-phosphate. Second, the mitochondrial outer membrane enzyme glycerol-3-phosphate acyltransferase esterifies an acyl-group to the sn-1 position of sn-glycerol 3-phosphate to form 1-acyl-sn-glycerol 3-phosphate (lysophosphatidic acid or LPA). Third, the enzyme 1-acyl-sn-glycerol-3-phosphate acyltransferase converts LPA into phosphatidic acid (PA or 1,2-diacyl-sn-glycerol 3-phosphate) by esterifying an acyl-group to the sn-2 position of the glycerol backbone. PA is then transferred to the inner mitochondrial membrane to continue cardiolipin synthesis. Fourth, magnesium-dependent phosphatidate cytidylyltransferase catalyzes the conversion of PA into CDP-diacylglycerol. Fifth, CDP-diacylglycerol--glycerol-3-phosphate 3-phosphatidyltransferase synthesizes phosphatidylglycerophosphate (PGP). Sixth, phosphatidylglycerophosphatase and protein-tyrosine phosphatase dephosphorylates PGP to form phosphatidylglycerol (PG). Last, cardiolipin synthase catalyzes the synthesis of cardiolipin by transferring a phosphatidyl group from a second CDP-diacylglycerol to PG. It requires a divalent metal cation cofactor.

References
PMID 16678169, PMID 21173190, PMID 22409430, PMID 18238778, PMID 16460752